Model Exported from COBRA Toolbox (hongzhonglu/yeast_GEM_multi_omics_analysis): Transport [c, g]
Organism: Saccharomyces cerevisiae S288C
13 reactions and 1 gene.

reaction | equation | compartment | EC | gene rule | PMID
GDP-mannose antiport | GDP-alpha-D-mannose (s_0743) + GMP (s_0783) → GDP-alpha-D-mannose (s_0744) + GMP (s_0782) | cytoplasm | - | VRG4 | -
GDP-alpha-D-mannose transport | GDP-alpha-D-mannose (s_0743) ⇌ GDP-alpha-D-mannose (s_0744) | cytoplasm | - | VRG4 | -
GDP transport | GDP (s_0740) ⇌ GDP (s_0739) | cytoplasm | - | - | -
H+ diffusion | H+ (s_0794) ⇌ H+ (s_0797) | cytoplasm | - | - | -
water diffusion | H2O (s_0803) ⇌ H2O (s_0806) | cytoplasm | - | - | -
ceramide transport | ceramide backbone (s_3721) → ceramide backbone (s_3722) | cytoplasm | - | - | -
inositol phosphomannosylinositol phosphoceramide transport | inositol phosphomannosylinositol phosphoceramide backbone (s_0859) → inositol phosphomannosylinositol phosphoceramide backbone (s_3723) | cytoplasm | - | - | -
inositol-P-ceramide transport | inositol-P-ceramide backbone (s_0892) → inositol-P-ceramide backbone (s_3724) | cytoplasm | - | - | -
mannosylinositol phosphorylceramide transport | mannosylinositol phosphorylceramide backbone (s_1114) → mannosylinositol phosphorylceramide backbone (s_3725) | cytoplasm | - | - | -
phosphate transport | phosphate (s_1322) ⇌ phosphate (s_1325) | cytoplasm | - | - | -
UDP transport | UDP (s_1538) ⇌ UDP (s_1539) | cytoplasm | - | - | -
UMP transport | UMP (s_1545) ⇌ UMP (s_1546) | cytoplasm | - | - | -
UDP-N-acetyl-alpha-D-glucosamine transport | UDP-N-acetyl-alpha-D-glucosamine (s_1544) ⇌ UDP-N-acetyl-alpha-D-glucosamine (s_4025) | cytoplasm | - | - | -